L-asparagine biosynthesis III (tRNA-dependent) in an organism or community that the file does not name
Subsystem of filtered-Reactions.tbl (DriesClose/Validation-PaRMMoSaHN), a genome-scale metabolic model of an organism or community that the file does not name. It holds 5 reactions and 7 genes.

1. L-Glutamine amidohydrolase, EC 3.5.1.38, 3.5.1.2
   H2O + L-Glutamine -> L-Glutamate + NH3  (cytosol)
   Genes: MAHDIM_06835 and MAHDIM_08320
   KEGG R00256; MetaNetX MNXR100030

2. D-Glutamine amidohydrolase, EC 3.5.1.38, 3.5.1.2
   H2O + D-Glutamine -> NH3 + D-Glutamate  (cytosol)
   Genes: MAHDIM_06835 and MAHDIM_08320
   KEGG R01579; MetaNetX MNXR107063

3. L-Aspartate:tRNA(Asp) ligase (AMP-forming), EC 6.1.1.23
   ATP + L-Aspartate + tRNA(Asp) <-> PPi + H+ + AMP + L-Aspartyl-tRNA(Asp)  (cytosol)
   Genes: MAHDIM_10400 or MAHDIM_11330
   KEGG R05577; MetaNetX MNXR96101

4. L-Aspartate:tRNAAsn ligase (AMP-forming), EC 6.1.1.23
   ATP + L-Aspartate + tRNA(Asn) -> PPi + H+ + AMP + Asp-tRNA(Asn)  (cytosol)
   Genes: MAHDIM_10400 or MAHDIM_11330
   KEGG R03647; MetaNetX MNXR96102

5. asparaginyl-tRNA synthase (glutamine-hydrolysing), EC 6.3.5.6
   2 H2O + ATP + L-Glutamine + Asp-tRNA(Asn) -> Phosphate + 2 H+ + ADP + L-Glutamate + L-Asparagine + tRNA(Asn)  (cytosol)
   Genes: (MAHDIM_01415 or MAHDIM_01435) and MAHDIM_01425

Genes: MAHDIM_06835, MAHDIM_08320, MAHDIM_10400, MAHDIM_11330, MAHDIM_01415, MAHDIM_01435, MAHDIM_01425